blankName (saracardoso/Metabolic_Models): Transport reactions (part 19 of 21)
Organism: Homo sapiens
4034 reactions and 586 genes.

reaction | equation | compartment | EC | gene rule | PMID
MAR04845 | adenosine [extracellular] + Na+ [extracellular] -> adenosine [cytosol] + Na+ [cytosol] | several | - | SLC28A2 or SLC28A1 or SLC28A3 | 12856181, 10772724 Closed in the default model.
MAR05032 | adenosine [cytosol] -> adenosine [extracellular] | several | - | SLC29A1 or SLC29A4 or SLC29A2 | 12838422, 12006583, 14747464, 16595656, 17187757, 17279066, 7479738 Closed in the default model.
MAR06355 | adenosine [extracellular] + 2 Na+ [extracellular] -> adenosine [cytosol] + 2 Na+ [cytosol] | several | - | SLC28A3 | 12856181 Closed in the default model.
MAR05031 | adenosine [cytosol] <-> adenosine [mitochondria] | several | - | SLC29A1 | 12838422, 12006583, 14747464, 16595656, 17187757, 17279066, 7479738
MAR07714 | adenosine [cytosol] <-> adenosine [lysosome] | several | - | SLC29A3 | -
MAR11395: Adenosine Transport Cnt3 | adenosine [extracellular] + H+ [extracellular] -> adenosine [cytosol] + H+ [cytosol] | several | - | SLC29A4 or SLC28A3 | - Closed in the default model.
MAR05042 | inosine [cytosol] -> inosine [extracellular] | several | - | SLC29A1 or SLC29A2 | 12838422, 12006583, 14747464, 16595656, 17187757, 17279066, 7479738 Closed in the default model.
MAR06353 | inosine [extracellular] + Na+ [extracellular] -> inosine [cytosol] + Na+ [cytosol] | several | - | SLC28A2 or SLC28A3 | 12856181, 10772724 Closed in the default model.
MAR06357 | inosine [extracellular] + 2 Na+ [extracellular] -> inosine [cytosol] + 2 Na+ [cytosol] | several | - | SLC28A3 | 12856181 Closed in the default model.
MAR11415: Inosine Transport in via Proton Symport, Reversible | H+ [extracellular] + inosine [extracellular] -> H+ [cytosol] + inosine [cytosol] | several | - | SLC28A3 | - Closed in the default model.
MAR04861 | inositol [cytosol] <-> inositol [extracellular] | several | - | SLC2A13 | 10785372, 1313850, 1992775, 3085711, 7822436, 8240303
MAR08911 | inositol [extracellular] + Na+ [extracellular] -> inositol [cytosol] + Na+ [cytosol] | several | - | SLC5A3 | -
MAR04860 | inositol [cytosol] -> inositol [endoplasmic reticulum] | several | - | - | 10785372, 1313850, 1992775, 3085711, 7822436, 8240303 Closed in the default model.
MAR08912 | inositol [extracellular] + 2 Na+ [extracellular] -> inositol [cytosol] + 2 Na+ [cytosol] | several | - | SLC5A11 or SLC5A3 | - Closed in the default model.
MAR09611 | H+ [extracellular] + inositol [extracellular] -> H+ [cytosol] + inositol [cytosol] | several | - | SLC2A13 | -
MAR04958 | ribose [cytosol] <-> ribose [extracellular] | several | - | - | 15234337
MAR01707: Ribose Transport in via Proton Symporter | H+ [extracellular] + ribose [extracellular] -> H+ [cytosol] + ribose [cytosol] | several | - | - | 15234337 Closed in the default model.
MAR04983 | Na+ [extracellular] + thymidine [extracellular] -> Na+ [cytosol] + thymidine [cytosol] | several | - | SLC28A1 | 12856181, 10772724 Closed in the default model.
MAR05034 | thymidine [cytosol] <-> thymidine [extracellular] | several | - | SLC29A1 or SLC29A2 | 12838422, 12006583, 14747464, 16595656, 17187757, 17279066, 7479738
MAR06356 | 2 Na+ [extracellular] + thymidine [extracellular] -> 2 Na+ [cytosol] + thymidine [cytosol] | several | - | SLC28A3 | 12856181 Closed in the default model.
MAR05033 | thymidine [cytosol] <-> thymidine [mitochondria] | several | - | SLC29A1 | 12838422, 12006583, 14747464, 16595656, 17187757, 17279066, 7479738
MAR07726 | thymidine [cytosol] <-> thymidine [lysosome] | several | - | SLC29A3 | -
MAR11417: Thymidine Transport in via Proton Symport Reversible | H+ [extracellular] + thymidine [extracellular] -> H+ [cytosol] + thymidine [cytosol] | several | - | SLC28A3 | - Closed in the default model.
MAR04989 | nicotinate [cytosol] <-> nicotinate [extracellular] | several | - | - | 17928533
MAR07154: Transport of Nicotinate | H+ [extracellular] + nicotinate [extracellular] -> H+ [cytosol] + nicotinate [cytosol] | several | - | SLC22A13 | 18411268, 15728713 Closed in the default model.
MAR09896: Nicotinate Transport by Smct1 | Na+ [extracellular] + nicotinate [extracellular] -> Na+ [cytosol] + nicotinate [cytosol] | several | - | SLC5A8 | - Closed in the default model.
MAR04992 | creatine [cytosol] <-> creatine [extracellular] | several | - | SLC6A8 | 11165387, 12110547, 12145274, 15918910, 3896131, 9386672
MAR08429 | creatine [extracellular] + 2 Na+ [extracellular] -> creatine [cytosol] + 2 Na+ [cytosol] | several | - | SLC6A8 | -
MAR08428 | creatine [cytosol] -> creatine [mitochondria] | several | - | - | - Closed in the default model.
MAR05003 | cytidine [cytosol] <-> cytidine [extracellular] | several | - | SLC29A1 or SLC29A2 | 12838422, 12006583, 14747464, 16595656, 17187757, 17279066, 7479738
MAR05038 | cytidine [extracellular] + Na+ [extracellular] -> cytidine [cytosol] + Na+ [cytosol] | several | - | SLC28A1 | 12856181, 10772724 Closed in the default model.
MAR07723 | cytidine [cytosol] <-> cytidine [mitochondria] | several | - | SLC29A1 | -
MAR08447 | cytidine [cytosol] -> cytidine [nucleus] | several | - | - | - Closed in the default model.
MAR07722 | cytidine [cytosol] <-> cytidine [lysosome] | several | - | SLC29A3 | -
MAR06361 | cytidine [extracellular] + 2 Na+ [extracellular] -> cytidine [cytosol] + 2 Na+ [cytosol] | several | - | SLC28A3 | 12856181 Closed in the default model.
MAR11397: Cytidine Transport in via Proton Symport, Reversible | cytidine [extracellular] + H+ [extracellular] -> cytidine [cytosol] + H+ [cytosol] | several | - | SLC28A3 | - Closed in the default model.
MAR05008 | deoxyuridine [cytosol] <-> deoxyuridine [extracellular] | several | - | SLC29A1 or SLC29A2 | 12838422, 12006583, 14747464, 16595656, 17187757, 17279066, 7479738
MAR06352 | deoxyuridine [extracellular] + Na+ [extracellular] -> deoxyuridine [cytosol] + Na+ [cytosol] | several | - | SLC28A2 or SLC28A1 or SLC28A3 | 12856181, 10772724 Closed in the default model.
MAR08868 | deoxyuridine [cytosol] -> deoxyuridine [nucleus] | several | - | - | - Closed in the default model.
MAR06362 | deoxyuridine [extracellular] + 2 Na+ [extracellular] -> deoxyuridine [cytosol] + 2 Na+ [cytosol] | several | - | SLC28A3 | 12856181 Closed in the default model.
MAR05013 | spermine [cytosol] -> spermine [extracellular] | several | - | SLC22A1 | 1526979 Closed in the default model.
MAR11317: Spermine Transport via Proton Antiport | H+ [cytosol] + spermine [extracellular] <-> H+ [extracellular] + spermine [cytosol] | several | - | - | 21749716
MAR05021 | ascorbate [extracellular] + Na+ [extracellular] -> ascorbate [cytosol] + Na+ [cytosol] | several | - | SLC23A2 or SLC23A1 | 14977409 Closed in the default model.
MAR08618 | ascorbate [cytosol] -> ascorbate [extracellular] | several | - | - | - Closed in the default model.
MAR06275 | ascorbate [extracellular] + 2 Na+ [extracellular] -> ascorbate [cytosol] + 2 Na+ [cytosol] | several | - | SLC23A2 or SLC23A1 | 12845532 Closed in the default model.
MAR06864: Transport of L-Ascorbate by Svct1 Or Svct2 Transporter | ascorbate [extracellular] + ATP [cytosol] + H2O [cytosol] + 2 Na+ [extracellular] -> ADP [cytosol] + ascorbate [cytosol] + H+ [cytosol] + 2 Na+ [cytosol] + Pi [cytosol] | several | - | SLC23A2 or SLC23A1 | 18094143, 11396616, 17222174 Closed in the default model.
MAR05035 | uridine [cytosol] -> uridine [extracellular] | several | - | SLC29A1 or SLC29A2 | 12838422, 12006583, 14747464, 16595656, 17187757, 17279066, 7479738 Closed in the default model.
MAR06351 | Na+ [extracellular] + uridine [extracellular] -> Na+ [cytosol] + uridine [cytosol] | several | - | SLC28A2 or SLC28A1 | 12856181, 10772724 Closed in the default model.
MAR07719 | uridine [cytosol] <-> uridine [mitochondria] | several | - | SLC29A1 | -
MAR08862 | uridine [cytosol] -> uridine [nucleus] | several | - | - | - Closed in the default model.
MAR07718 | uridine [cytosol] <-> uridine [lysosome] | several | - | SLC29A3 | -
MAR06358 | 2 Na+ [extracellular] + uridine [extracellular] -> 2 Na+ [cytosol] + uridine [cytosol] | several | - | SLC28A3 | 12856181 Closed in the default model.
MAR11418: Uridine Transport in via Proton Symport Reversible | H+ [extracellular] + uridine [extracellular] -> H+ [cytosol] + uridine [cytosol] | several | - | SLC28A3 | - Closed in the default model.
MAR05039 | deoxyadenosine [extracellular] + Na+ [extracellular] -> deoxyadenosine [cytosol] + Na+ [cytosol] | several | - | SLC28A1 | 12856181, 10772724 Closed in the default model.
MAR06367 | deoxyadenosine [cytosol] <-> deoxyadenosine [extracellular] | several | - | SLC29A1 or SLC29A2 | 12838422, 12006583, 14747464, 16595656, 17187757, 17279066, 7479738
MAR06363 | deoxyadenosine [extracellular] + 2 Na+ [extracellular] -> deoxyadenosine [cytosol] + 2 Na+ [cytosol] | several | - | SLC28A3 | 12856181 Closed in the default model.
MAR05040 | deoxycytidine [extracellular] + Na+ [extracellular] -> deoxycytidine [cytosol] + Na+ [cytosol] | several | - | SLC28A1 | 12856181, 10772724 Closed in the default model.
MAR06368 | deoxycytidine [cytosol] <-> deoxycytidine [extracellular] | several | - | SLC29A1 or SLC29A2 | 12838422, 12006583, 14747464, 16595656, 17187757, 17279066, 7479738
MAR06364 | deoxycytidine [extracellular] + 2 Na+ [extracellular] -> deoxycytidine [cytosol] + 2 Na+ [cytosol] | several | - | SLC28A3 | 12856181 Closed in the default model.
MAR08475 | deoxycytidine [cytosol] <-> deoxycytidine [mitochondria] | several | - | SLC29A1 or SLC29A2 | 12838422, 12006583, 14747464, 16595656, 17187757, 17279066, 7479738
MAR08476 | deoxycytidine [cytosol] <-> deoxycytidine [nucleus] | several | - | SLC29A1 or SLC29A2 | 12838422, 12006583, 14747464, 16595656, 17187757, 17279066, 7479738
MAR05041 | deoxyguanosine [extracellular] + Na+ [extracellular] -> deoxyguanosine [cytosol] + Na+ [cytosol] | several | - | SLC28A2 | 12856181, 10772724 Closed in the default model.
MAR06366 | deoxyguanosine [cytosol] -> deoxyguanosine [extracellular] | several | - | SLC29A1 or SLC29A2 | 12838422, 12006583, 14747464, 16595656, 17187757, 17279066, 7479738 Closed in the default model.
MAR06359 | deoxyguanosine [extracellular] + 2 Na+ [extracellular] -> deoxyguanosine [cytosol] + 2 Na+ [cytosol] | several | - | SLC28A3 | 12856181 Closed in the default model.
MAR04997 | deoxyguanosine [cytosol] -> deoxyguanosine [mitochondria] | several | - | SLC29A1 or SLC29A2 | 12006583, 16595656, 17187757, 3566277
MAR05444 | ATP [cytosol] + H2O [cytosol] + S-glutathionyl-2-4-dinitrobenzene [cytosol] -> ADP [cytosol] + H+ [cytosol] + Pi [cytosol] + S-glutathionyl-2-4-dinitrobenzene [extracellular] | several | - | ABCC5 | -
MAR05445 | ATP [cytosol] + H2O [cytosol] + S-glutathionyl-ethacrynic acid [cytosol] -> ADP [cytosol] + H+ [cytosol] + Pi [cytosol] + S-glutathionyl-ethacrynic acid [extracellular] | several | - | ABCC5 | -
MAR05987 | Fe2+ [extracellular] + H+ [extracellular] -> Fe2+ [cytosol] + H+ [cytosol] | several | - | SLC11A1 or SLC11A2 or SLC40A1 | 14530970
MAR09197 | Fe2+ [cytosol] -> Fe2+ [extracellular] | several | - | SLC40A1 | -
MAR05420 | Fe2+ [cytosol] -> Fe2+ [mitochondria] | several | - | SLC25A37 or SLC25A28 | -
MAR01046: Transport of Iron (Fe2+), Mitochondrial | Fe2+ [cytosol] + H+ [inner mitochondria] -> Fe2+ [mitochondria] + H+ [mitochondria] | several | - | - | 10383398, 12755454 Closed in the default model.
MAR05989 | H+ [extracellular] + zinc [extracellular] -> H+ [cytosol] + zinc [cytosol] | several | - | SLC7A6 or SLC39A14 or SLC11A2 or SLC39A8 or SLC39A5 or SLC39A6 or SLC39A3 or SLC39A1 or SLC39A4 or SLC39A2 or SLC39A10 | 14530970
MAR06370 | zinc [cytosol] -> zinc [extracellular] | several | - | SLC30A1 | 12748859
MAR06059 | H+ [extracellular] + thiamin [extracellular] -> H+ [cytosol] + thiamin [cytosol] | several | - | SLC19A2 or SLC19A3 | 14770311 Closed in the default model.
MAR07592: Transport of Thiamine | ATP [cytosol] + H2O [cytosol] + thiamin [cytosol] -> ADP [cytosol] + H+ [cytosol] + Pi [cytosol] + thiamin [extracellular] | several | - | - | 10964259, 8254515 Closed in the default model.
MAR11320: Thiamine Transprot (Passive - Red Blood Cell) | thiamin [extracellular] -> thiamin [cytosol] | several | - | - | 21749716 Closed in the default model.
MAR11433: Thiamine Transport in via Proton Antiport | H+ [cytosol] + thiamin [extracellular] <-> H+ [extracellular] + thiamin [cytosol] | several | - | SLC19A2 or SLC19A3 | -
MAR06109 | bilirubin [extracellular] + HCO3- [cytosol] + S-glutathionyl-2-4-dinitrobenzene [cytosol] -> bilirubin [cytosol] + HCO3- [extracellular] + S-glutathionyl-2-4-dinitrobenzene [extracellular] | several | - | SLCO1A2 and SLCO1B3 | 14579113, 11076396 Closed in the default model.
MAR06110 | bilirubin [extracellular] + HCO3- [cytosol] + S-glutathionyl-ethacrynic acid [cytosol] -> bilirubin [cytosol] + HCO3- [extracellular] + S-glutathionyl-ethacrynic acid [extracellular] | several | - | SLCO1A2 and SLCO1B3 | 14579113, 11076396 Closed in the default model.
MAR06185 | HCO3- [cytosol] + prostaglandin D2 [extracellular] + S-glutathionyl-2-4-dinitrobenzene [cytosol] -> HCO3- [extracellular] + prostaglandin D2 [cytosol] + S-glutathionyl-2-4-dinitrobenzene [extracellular] | several | - | SLCO1B1 | 14579113, 11076396 Closed in the default model.
MAR06186 | HCO3- [cytosol] + prostaglandin D2 [extracellular] + S-glutathionyl-ethacrynic acid [cytosol] -> HCO3- [extracellular] + prostaglandin D2 [cytosol] + S-glutathionyl-ethacrynic acid [extracellular] | several | - | SLCO1B1 | 14579113, 11076396 Closed in the default model.
MAR06200 | HCO3- [cytosol] + prostaglandin F2alpha [extracellular] + S-glutathionyl-2-4-dinitrobenzene [cytosol] -> HCO3- [extracellular] + prostaglandin F2alpha [cytosol] + S-glutathionyl-2-4-dinitrobenzene [extracellular] | several | - | SLCO1B1 | 14579113, 11076396 Closed in the default model.
MAR06201 | HCO3- [cytosol] + prostaglandin F2alpha [extracellular] + S-glutathionyl-ethacrynic acid [cytosol] -> HCO3- [extracellular] + prostaglandin F2alpha [cytosol] + S-glutathionyl-ethacrynic acid [extracellular] | several | - | SLCO1B1 | 14579113, 11076396 Closed in the default model.
MAR06354 | deoxyinosine [extracellular] + Na+ [extracellular] -> deoxyinosine [cytosol] + Na+ [cytosol] | several | - | SLC28A2 or SLC28A3 | 12856181, 10772724 Closed in the default model.
MAR06369 | deoxyinosine [cytosol] -> deoxyinosine [extracellular] | several | - | SLC29A1 or SLC29A2 | 12838422, 12006583, 14747464, 16595656, 17187757, 17279066, 7479738 Closed in the default model.
MAR06365 | deoxyinosine [extracellular] + 2 Na+ [extracellular] -> deoxyinosine [cytosol] + 2 Na+ [cytosol] | several | - | SLC28A3 | 12856181 Closed in the default model.
MAR06991 | nitrite [cytosol] -> nitrite [extracellular] | several | - | - | - Closed in the default model.
MAR12088: Nitrite Dioxide Transport, Assumed Diffusion | H+ [extracellular] + nitrite [extracellular] <-> H+ [cytosol] + nitrite [cytosol] | several | - | - | -
MAR07629 | ATP [cytosol] + 2 Ca2+ [cytosol] + H2O [cytosol] -> ADP [cytosol] + 2 Ca2+ [extracellular] + H+ [cytosol] + Pi [cytosol] | several | 3.6.3.8 | ATP2C1 or ATP2B4 or ATP2C2 or ATP2B3 or ATP2B1 or ATP2A3 or ATP2B2 or ATP2A2 or ATP2A1 | - Closed in the default model.
MAR01529: Na+/Ca2+-NH4+ Antiport | Ca2+ [extracellular] + 4 Na+ [cytosol] + NH4+ [extracellular] -> Ca2+ [cytosol] + 4 Na+ [extracellular] + NH4+ [cytosol] | several | - | SLC24A1 or SLC24A2 | 10484410, 10662833, 11294880, 12379639, 14770312, 9478004 Closed in the default model.
MAR07630 | Ca2+ [cytosol] + 3 Na+ [extracellular] -> Ca2+ [extracellular] + 3 Na+ [cytosol] | several | - | SLC8A3 or SLC8A2 or SLC8A1 | - Closed in the default model.
MAR11311: Calcium (Ca+2) Transport via Diffusion (Extracellular to Cytosol) | Ca2+ [extracellular] -> Ca2+ [cytosol] | several | - | - | 21749716 Closed in the default model.
MAR07631 | Ca2+ [cytosol] + K+ [cytosol] + 4 Na+ [extracellular] -> Ca2+ [extracellular] + K+ [extracellular] + 4 Na+ [cytosol] | several | - | SLC24A1 or SLC24A4 or SLC24A2 or SLC24A3 or SLC24A5 | - Closed in the default model.
MAR07632 | Ca2+ [cytosol] + 4 Na+ [extracellular] + NH3 [cytosol] -> Ca2+ [extracellular] + 4 Na+ [cytosol] + NH3 [extracellular] | several | - | SLC24A1 or SLC24A2 | - Closed in the default model.
MAR00119: Ca ATPase | ATP [cytosol] + Ca2+ [cytosol] + H2O [cytosol] -> ADP [cytosol] + Ca2+ [extracellular] + H+ [extracellular] + Pi [cytosol] | several | 3.6.3.6 | ATP2B4 or ATP2B3 or ATP2B1 or ATP2B2 | 7876199, 8396145 Closed in the default model.
MAR10371: Transport of Homocarnosine | Ca2+ [cytosol] + H+ [extracellular] + homocarnosine [cytosol] -> Ca2+ [extracellular] + H+ [cytosol] + homocarnosine [extracellular] | several | - | - | 24514908 Closed in the default model.
MAR07639 | D-aspartate [extracellular] + H+ [extracellular] + K+ [cytosol] + 3 Na+ [extracellular] -> D-aspartate [cytosol] + H+ [cytosol] + K+ [extracellular] + 3 Na+ [cytosol] | several | - | SLC1A3 or SLC1A6 or SLC1A1 or SLC1A2 or SLC1A7 | - Closed in the default model.
MAR07640 | D-aspartate [cytosol] <-> D-aspartate [peroxisome] | several | - | - | -
MAR07809: D-Aspartate Transport, Extracellular | D-aspartate [cytosol] <-> D-aspartate [extracellular] | several | - | - | -
MAR07650 | ATP [cytosol] + estradiol-17beta 3-glucuronide [cytosol] + H2O [cytosol] -> ADP [cytosol] + estradiol-17beta 3-glucuronide [extracellular] + H+ [cytosol] + Pi [cytosol] | several | - | ABCC4 | -
MAR07651 | estradiol-17beta 3-glucuronide [extracellular] + HCO3- [cytosol] -> estradiol-17beta 3-glucuronide [cytosol] + HCO3- [extracellular] | several | - | SLCO1A2 or SLCO4A1 or SLCO1B3 or SLCO1B1 or SLCO1C1 | - Closed in the default model.
MAR07649 | estradiol-17beta 3-glucuronide [cytosol] <-> estradiol-17beta 3-glucuronide [endoplasmic reticulum] | several | - | SLCO1A2 or SLCO4A1 or SLCO1B3 or SLCO1B1 or SLCO1C1 | -
MAR09879: 17Beta-Estradiol 3-Glucosiduronic Acid Transport by ABCa8 | ATP [cytosol] + estradiol-17beta 3-glucuronide [extracellular] + H2O [cytosol] -> ADP [cytosol] + estradiol-17beta 3-glucuronide [cytosol] + H+ [cytosol] + Pi [cytosol] | several | - | ABCA8 | - Closed in the default model.
MAR07666 | biotin [extracellular] + H+ [extracellular] -> biotin [cytosol] + H+ [cytosol] | several | - | SLC16A1 | -
MAR07665 | biotin [cytosol] <-> biotin [nucleus] | several | - | - | -
MAR06870: Release of Biotin Across the Basolatral Membrane | biotin [cytosol] -> biotin [extracellular] | several | - | - | 1953660, 21749321
MAR07667 | ATP [cytosol] + biotin [extracellular] + H2O [cytosol] + 2 Na+ [extracellular] -> ADP [cytosol] + biotin [cytosol] + H+ [cytosol] + 2 Na+ [cytosol] + Pi [cytosol] | several | - | SLC5A6 | -
MAR09609 | biotin [extracellular] + 2 Na+ [extracellular] -> biotin [cytosol] + 2 Na+ [cytosol] | several | - | SLC5A6 | -
MAR00094: Biotin Transport via Sodium Symport | ATP [cytosol] + biotin [extracellular] + H2O [cytosol] + Na+ [extracellular] -> ADP [cytosol] + biotin [cytosol] + H+ [cytosol] + Na+ [cytosol] + Pi [cytosol] | several | - | SLC5A6 | 10329687, 10334869, 12646417, 15561972, 9516450
MAR00095: Biotin Uptake (Antiport) | biotin [extracellular] + H+ [cytosol] -> biotin [cytosol] + H+ [extracellular] | several | - | SLC19A3 | 14770311, 15623830 Closed in the default model.
MAR08015 | vitamin D3 [cytosol] -> vitamin D3 [extracellular] | several | - | - | -
MAR08076 | 2 HCO3- [cytosol] + Na+ [cytosol] -> 2 HCO3- [extracellular] + Na+ [extracellular] | several | - | SLC4A7 or SLC4A4 or SLC4A9 or SLC4A5 | - Closed in the default model.
MAR08077 | 3 HCO3- [cytosol] + Na+ [cytosol] -> 3 HCO3- [extracellular] + Na+ [extracellular] | several | - | SLC4A7 or SLC4A4 or SLC4A9 or SLC4A5 | - Closed in the default model.
MAR08364 | acetone [extracellular] + H+ [extracellular] -> acetone [cytosol] + H+ [cytosol] | several | - | SLC16A7 or SLC16A3 or SLC16A1 | -
MAR08365 | acetone [cytosol] + H+ [inner mitochondria] -> acetone [mitochondria] + H+ [mitochondria] | several | - | SLC16A1 | -
MAR02222: Free Diffusion | acetone [mitochondria] -> acetone [extracellular] | several | - | - | 4358819
MAR08635 | bilirubin [extracellular] + HCO3- [cytosol] -> bilirubin [cytosol] + HCO3- [extracellular] | several | - | SLCO1B1 | - Closed in the default model.
MAR08922 | 2 ATP [cytosol] + 2 H2O [cytosol] + 3 L-metanephrine [cytosol] -> 2 ADP [cytosol] + 2 H+ [cytosol] + 3 L-metanephrine [extracellular] + 2 Pi [cytosol] | several | - | - | - Closed in the default model.
MAR10480: Transport of Metanephrine | L-metanephrine [extracellular] <-> L-metanephrine [cytosol] | several | - | - | 24870542
MAR01518: Metanephrine Secretion via Secretory Vesicle (ATP Driven) | ATP [cytosol] + H2O [cytosol] + L-metanephrine [cytosol] -> ADP [cytosol] + H+ [cytosol] + L-metanephrine [extracellular] + Pi [cytosol] | several | 1.1.1.37 | - | - Closed in the default model.
MAR08923 | ATP [cytosol] + H2O [cytosol] + phylloquinone [extracellular] -> ADP [cytosol] + H+ [cytosol] + phylloquinone [cytosol] + Pi [cytosol] | several | - | - | - Closed in the default model.
MAR07659: Transport of Vitamin K into Lymph | phylloquinone [cytosol] -> phylloquinone [extracellular] | several | - | - | 18841274 Closed in the default model.
MAR08929 | D-proline [extracellular] + H+ [extracellular] -> D-proline [cytosol] + H+ [cytosol] | several | - | SLC36A1 | -
MAR08988: D-Proline Transport, Extracellular | D-proline [cytosol] <-> D-proline [extracellular] | several | - | - | -
MAR08932 | HCO3- [cytosol] + prostaglandin D2 [extracellular] -> HCO3- [extracellular] + prostaglandin D2 [cytosol] | several | - | SLCO2A1 | - Closed in the default model.
MAR09178 | etiocholanolone [cytosol] <-> etiocholanolone [extracellular] | several | - | - | -
MAR09180 | D-ornithine [cytosol] -> D-ornithine [extracellular] | several | - | - | - Closed in the default model.
MAR11844: Transport of Ornithine, Extracellular Space | D-ornithine [cytosol] + H+ [extracellular] <-> D-ornithine [extracellular] + H+ [cytosol] | several | - | - | 12807890
MAR09195 | creatinine [cytosol] <-> creatinine [extracellular] | several | - | SLC22A2 | -
MAR09619 | creatinine [extracellular] + H+ [extracellular] -> creatinine [cytosol] + H+ [cytosol] | several | - | SLC47A1 or SLC47A2 | - Closed in the default model.
MAR09649 | coproporphyrin I [cytosol] <-> coproporphyrin I [extracellular] | several | - | - | -
MAR11797: Transport by OATP1B Carriers into Extracellular Space | coproporphyrin I [extracellular] + HCO3- [cytosol] -> coproporphyrin I [cytosol] + HCO3- [extracellular] | several | - | SLCO1B3 or SLCO1B1 | 26383540 Closed in the default model.
MAR11776: Transport by Atb Binding Cassette Transporter ABCc2 into Extracellular Space | ATP [cytosol] + coproporphyrin I [cytosol] + H2O [cytosol] -> ADP [cytosol] + coproporphyrin I [extracellular] + H+ [cytosol] + Pi [cytosol] | several | 3.6.3.44 | ABCC2 | 19656454 Closed in the default model.
MAR09650 | coproporphyrin III [cytosol] -> coproporphyrin III [extracellular] | several | - | - | - Closed in the default model.
MAR11798: Transport by OATP1B Carriers into Extracellular Space | coproporphyrin III [extracellular] + HCO3- [cytosol] -> coproporphyrin III [cytosol] + HCO3- [extracellular] | several | 3.6.3.44 | SLCO1B3 or SLCO1B1 or SLCO2B1 | 26383540
MAR11799: Transport by Atb Binding Cassette Transporter ABCc2 into Extracellular Space | ATP [cytosol] + coproporphyrin III [cytosol] + H2O [cytosol] -> ADP [cytosol] + coproporphyrin III [extracellular] + H+ [cytosol] + Pi [cytosol] | several | - | ABCC2 or ABCB6 | 19656454, 25573285 Closed in the default model.
MAR02116 | vitamin D3 [cytosol] + H+ [inner mitochondria] -> H+ [mitochondria] + vitamin D3 [mitochondria] | several | - | FOSL1 | - Closed in the default model.
MAR01822: Vitamin D3 Transport from Mitochondria | vitamin D3 [mitochondria] -> vitamin D3 [cytosol] | several | - | - | - Closed in the default model.
MAR01823: Vitamin D3 Transport in Mitochondria | vitamin D3 [cytosol] -> vitamin D3 [mitochondria] | several | - | - | - Closed in the default model.
MAR02127 | calcitriol [cytosol] <-> calcitriol [mitochondria] | several | - | - | -
MAR02141 | calcitriol + H+ + NADPH + O2 -> calcitetrol + H2O + NADP+ | mitochondria | 1.14.13.126 | CYP24A1 | -
MAR04743 | 5-aminolevulinate [cytosol] -> 5-aminolevulinate [mitochondria] | several | - | - | - Closed in the default model.
MAR06332 | ATP [mitochondria] + dADP [cytosol] -> ATP [cytosol] + dADP [mitochondria] | several | - | SLC25A19 | 14598172
MAR07804 | dADP [mitochondria] + dCDP [cytosol] <-> dADP [cytosol] + dCDP [mitochondria] | several | - | SLC25A19 | -
MAR06335 | ADP [mitochondria] + dADP [cytosol] -> ADP [cytosol] + dADP [mitochondria] | several | - | SLC25A19 | 14598172
MAR07806 | dADP [mitochondria] + dGDP [cytosol] <-> dADP [cytosol] + dGDP [mitochondria] | several | - | SLC25A19 | -
MAR07812 | dADP [cytosol] + dUDP [mitochondria] <-> dADP [mitochondria] + dUDP [cytosol] | several | - | SLC25A19 | -
MAR07820 | dADP [cytosol] + dTDP [mitochondria] <-> dADP [mitochondria] + dTDP [cytosol] | several | - | SLC25A19 | -
MAR07831 | dADP [mitochondria] + dUTP [cytosol] -> dADP [cytosol] + dUTP [mitochondria] | several | - | SLC25A19 | -
MAR07838 | dADP [mitochondria] + dTTP [cytosol] -> dADP [cytosol] + dTTP [mitochondria] | several | - | SLC25A19 | -
MAR07844 | dADP [mitochondria] + dCTP [cytosol] -> dADP [cytosol] + dCTP [mitochondria] | several | - | SLC25A19 | -
MAR07847 | dADP [mitochondria] + dGTP [cytosol] -> dADP [cytosol] + dGTP [mitochondria] | several | - | SLC25A19 | -
MAR07854 | dADP [mitochondria] + dATP [cytosol] -> dADP [cytosol] + dATP [mitochondria] | several | - | SLC25A19 | -
MAR07808 | dTDP [cytosol] + dUDP [mitochondria] <-> dTDP [mitochondria] + dUDP [cytosol] | several | - | SLC25A19 | -
MAR07818 | dGDP [cytosol] + dTDP [mitochondria] <-> dGDP [mitochondria] + dTDP [cytosol] | several | - | SLC25A19 | -
MAR07810 | dGDP [cytosol] + dUDP [mitochondria] <-> dGDP [mitochondria] + dUDP [cytosol] | several | - | SLC25A19 | -
MAR07824 | dCDP [mitochondria] + dGDP [cytosol] <-> dCDP [cytosol] + dGDP [mitochondria] | several | - | SLC25A19 | -
MAR07814 | dCDP [cytosol] + dUDP [mitochondria] <-> dCDP [mitochondria] + dUDP [cytosol] | several | - | SLC25A19 | -
MAR07822 | dCDP [cytosol] + dTDP [mitochondria] <-> dCDP [mitochondria] + dTDP [cytosol] | several | - | SLC25A19 | -
MAR07830 | dATP [cytosol] + dCDP [mitochondria] -> dATP [mitochondria] + dCDP [cytosol] | several | - | SLC25A19 | -
MAR07825 | ADP [mitochondria] + dCDP [cytosol] -> ADP [cytosol] + dCDP [mitochondria] | several | - | SLC25A19 | -
MAR07832 | dCDP [mitochondria] + dUTP [cytosol] -> dCDP [cytosol] + dUTP [mitochondria] | several | - | SLC25A19 | -
MAR07826 | ATP [mitochondria] + dCDP [cytosol] -> ATP [cytosol] + dCDP [mitochondria] | several | - | SLC25A19 | -
MAR07840 | dCDP [mitochondria] + dTTP [cytosol] -> dCDP [cytosol] + dTTP [mitochondria] | several | - | SLC25A19 | -
MAR07841 | dCDP [mitochondria] + dCTP [cytosol] -> dCDP [cytosol] + dCTP [mitochondria] | several | - | SLC25A19 | -
MAR07852 | dCDP [mitochondria] + dGTP [cytosol] -> dCDP [cytosol] + dGTP [mitochondria] | several | - | SLC25A19 | -
MAR07815 | ATP [mitochondria] + dTDP [cytosol] -> ATP [cytosol] + dTDP [mitochondria] | several | - | SLC25A19 | -
MAR07827 | dTDP [mitochondria] + dUTP [cytosol] -> dTDP [cytosol] + dUTP [mitochondria] | several | - | SLC25A19 | -
MAR07816 | ADP [mitochondria] + dTDP [cytosol] -> ADP [cytosol] + dTDP [mitochondria] | several | - | SLC25A19 | -
MAR07836 | dTDP [mitochondria] + dTTP [cytosol] -> dTDP [cytosol] + dTTP [mitochondria] | several | - | SLC25A19 | -
MAR07856 | dTDP [cytosol] -> dTDP [nucleus] | several | - | - | - Closed in the default model.
MAR07848 | dATP [cytosol] + dTDP [mitochondria] -> dATP [mitochondria] + dTDP [cytosol] | several | - | SLC25A19 | -
MAR07850 | dGTP [cytosol] + dTDP [mitochondria] -> dGTP [mitochondria] + dTDP [cytosol] | several | - | SLC25A19 | -
MAR06334 | ATP [mitochondria] + dUDP [cytosol] -> ATP [cytosol] + dUDP [mitochondria] | several | - | SLC25A19 | 14598172
MAR07828 | dUDP [mitochondria] + dUTP [cytosol] -> dUDP [cytosol] + dUTP [mitochondria] | several | - | SLC25A19 | -
MAR06337 | ADP [mitochondria] + dUDP [cytosol] -> ADP [cytosol] + dUDP [mitochondria] | several | - | SLC25A19 | 14598172
MAR07835 | dTTP [cytosol] + dUDP [mitochondria] -> dTTP [mitochondria] + dUDP [cytosol] | several | - | SLC25A19 | -
MAR07858 | dUDP [cytosol] -> dUDP [nucleus] | several | - | - | - Closed in the default model.
MAR07839 | dATP [cytosol] + dUDP [mitochondria] -> dATP [mitochondria] + dUDP [cytosol] | several | - | SLC25A19 | -
MAR07842 | dCTP [cytosol] + dUDP [mitochondria] -> dCTP [mitochondria] + dUDP [cytosol] | several | - | SLC25A19 | -
MAR07849 | dGTP [cytosol] + dUDP [mitochondria] -> dGTP [mitochondria] + dUDP [cytosol] | several | - | SLC25A19 | -
MAR07829 | dGDP [mitochondria] + dUTP [cytosol] -> dGDP [cytosol] + dUTP [mitochondria] | several | - | SLC25A19 | -
MAR06333 | ATP [mitochondria] + dGDP [cytosol] -> ATP [cytosol] + dGDP [mitochondria] | several | - | SLC25A19 | 14598172
MAR07837 | dGDP [mitochondria] + dTTP [cytosol] -> dGDP [cytosol] + dTTP [mitochondria] | several | - | SLC25A19 | -
MAR06336 | ADP [mitochondria] + dGDP [cytosol] -> ADP [cytosol] + dGDP [mitochondria] | several | - | SLC25A19 | 14598172
MAR07843 | dCTP [cytosol] + dGDP [mitochondria] -> dCTP [mitochondria] + dGDP [cytosol] | several | - | SLC25A19 | -
MAR07851 | dGDP [mitochondria] + dGTP [cytosol] -> dGDP [cytosol] + dGTP [mitochondria] | several | - | SLC25A19 | -
MAR07853 | dATP [cytosol] + dGDP [mitochondria] -> dATP [mitochondria] + dGDP [cytosol] | several | - | SLC25A19 | -
MAR09179 | D-ornithine [cytosol] <-> D-ornithine [peroxisome] | several | - | - | -
MAR11843: Transport of Ornithine, Peroxisomal | D-ornithine [peroxisome] + H+ [cytosol] -> D-ornithine [cytosol] + H+ [peroxisome] | several | - | - | 12807890 Closed in the default model.
MAR05424 | N-acetylneuraminate [cytosol] <-> N-acetylneuraminate [nucleus] | several | - | - | -
MAR08828 | PI pool [cytosol] <-> PI pool [nucleus] | several | - | - | -
MAR08894 | GMP [cytosol] -> GMP [nucleus] | several | - | - | - Closed in the default model.
MAR07196 | H+ [cytosol] + N-acetylneuraminate [cytosol] <-> H+ [lysosome] + N-acetylneuraminate [lysosome] | several | - | SLC17A5 | -
MAR07727 | GMP [cytosol] <-> GMP [lysosome] | several | - | - | -
MAR07331 | GMP [cytosol] <-> GMP [Golgi apparatus] | several | - | - | -
MAR07733 | GDP-L-fucose [cytosol] + GMP [Golgi apparatus] <-> GDP-L-fucose [Golgi apparatus] + GMP [cytosol] | several | - | SLC35C1 | -
MAR01672 | 7alpha-hydroxycholest-4-en-3-one [cytosol] <-> 7alpha-hydroxycholest-4-en-3-one [endoplasmic reticulum] | several | - | - | 12543708
MAR02297: Active Transport | 7alpha-hydroxycholest-4-en-3-one [endoplasmic reticulum] + ATP [endoplasmic reticulum] + H2O [endoplasmic reticulum] -> 7alpha-hydroxycholest-4-en-3-one [cytosol] + ADP [endoplasmic reticulum] + H+ [endoplasmic reticulum] + Pi [endoplasmic reticulum] | several | - | - | 12543708 Closed in the default model.
MAR11383: Transport of 7Alpha-Hydroxycholest-4-En-3-One, Active Transport | 7alpha-hydroxycholest-4-en-3-one [cytosol] + ATP [cytosol] + H2O [cytosol] -> ADP [cytosol] + H+ [cytosol] + Pi [cytosol] + 7alpha-hydroxycholest-4-en-3-one [extracellular] | several | - | ABCB11 or ABCC3 or ABCC11 | 19498215 Closed in the default model.
MAR11384: Transport of 7Alpha-Hydroxycholest-4-En-3-One, Sodium Symport | 7alpha-hydroxycholest-4-en-3-one [cytosol] + Na+ [cytosol] <-> Na+ [extracellular] + 7alpha-hydroxycholest-4-en-3-one [extracellular] | several | - | SLC10A1 | 19498215
MAR05203 | apoB100 [cytosol] -> apoB100 [endoplasmic reticulum] | several | - | - | 12006608 Closed in the default model.
MAR05211 | apoE [cytosol] -> apoE [endoplasmic reticulum] | several | - | - | 12006608 Closed in the default model.
MAR09177 | etiocholanolone [cytosol] <-> etiocholanolone [endoplasmic reticulum] | several | - | - | -
MAR11853: Transport of 3Alpha-Hydroxy-5Beta-Androstan-17-One, Endoplasmatic Reticulum | ATP [cytosol] + etiocholanolone [endoplasmic reticulum] + H2O [cytosol] -> ADP [cytosol] + etiocholanolone [cytosol] + H+ [cytosol] + Pi [cytosol] | several | - | - | 15290871 Closed in the default model.
MAR11759: Transport of 3Alpha-Hydroxy-5Beta-Androstan-17-One, Extracellular | ATP [cytosol] + etiocholanolone [cytosol] + H2O [cytosol] -> ADP [cytosol] + etiocholanolone [extracellular] + H+ [cytosol] + Pi [cytosol] | several | - | ABCB1 | 15290871
MAR01647: Transport of Pristanoyl Coenzyme A, Peroxisomal | Pristanoyl Coenzyme A [peroxisome] <-> Pristanoyl Coenzyme A [cytosol] | several | - | - | -
MAR06775: Transport of Pristanoylcoa from Cytosol to Peroxisomes. | ATP [cytosol] + H2O [cytosol] + Pristanoyl Coenzyme A [cytosol] -> ADP [cytosol] + H+ [cytosol] + Pi [cytosol] + Pristanoyl Coenzyme A [peroxisome] | several | - | ABCD3 | 11356164
MAR01661: Phosphatidylserine Flippase | ATP [cytosol] + H2O [cytosol] + PS-LD pool [extracellular] -> ADP [cytosol] + H+ [cytosol] + Pi [cytosol] + PS-LD pool [cytosol] | several | - | ATP8A1 or ATP10A | 10198212, 10856717, 11353404
MAR01664: Phosphatidylserine Flippase | ATP [cytosol] + H2O [cytosol] + PS-LD pool [cytosol] -> ADP [cytosol] + H+ [cytosol] + Pi [cytosol] + PS-LD pool [mitochondria] | several | - | ATP8A1 or ATP10A | 10198212, 10856717, 11353404
MAR01669: Transport of Phosphatidylserine | PS-LD pool [extracellular] <-> PS-LD pool [cytosol] | several | 2.7.8.8 | - | -
MAR09901: Phosphatidylserine Transport by ABCa1 | ATP [cytosol] + H2O [cytosol] + PS-LD pool [cytosol] -> ADP [cytosol] + H+ [cytosol] + Pi [cytosol] + PS-LD pool [extracellular] | several | - | ABCA1 | -
MAR01827: Cholesterol Ester Transporter | cholesterol-ester pool [extracellular] -> cholesterol-ester pool [cytosol] | several | - | - | 12840657 Closed in the default model.
MAR07742: Transport of Cholesterol Ester | cholesterol-ester pool [cytosol] -> cholesterol-ester pool [extracellular] | several | - | - | -
MAR02225: Free Diffusion | HCO3- [cytosol] <-> HCO3- [mitochondria] | several | - | - | 911815
MAR06873: Release of B12 by SIMPle Diffusion | cobamide-coenzyme [cytosol] -> cobamide-coenzyme [extracellular] | several | - | - | -
MAR06884: Transport of Adenosylcobalamin into the Intestine | cobamide-coenzyme [extracellular] -> cobamide-coenzyme [cytosol] | several | - | CUBN and CBLIF and AMN | 19832808
MAR06913: Transport of Glycylproline by the Apical Pept1 Amino Acid Transporters | H+ [extracellular] + Glycylproline [extracellular] -> H+ [cytosol] + Glycylproline [cytosol] | several | - | SLC15A1 | 7858848, 14965252, 14977407, 10330047 Closed in the default model.
MAR10486: Transport of Glycylproline | Glycylproline [cytosol] <-> Glycylproline [extracellular] | several | - | - | 24870542
MAR07150: Transport of Leucylleucine by the Apical Pept1 Amino Acid Transporters | H+ [extracellular] + Leucylleucine [extracellular] -> H+ [cytosol] + Leucylleucine [cytosol] | several | - | SLC15A1 | 7858848, 14965252, 14977407, 10330047 Closed in the default model.
MAR10485: Transport of Leucylleucine, Reversible | Leucylleucine [cytosol] <-> Leucylleucine [extracellular] | several | - | - | 24870542
MAR07192: Transport of Prolylglycine by the Apical Pept1 Amino Acid Transporters | H+ [extracellular] + L-Prolinylglycine [extracellular] -> H+ [cytosol] + L-Prolinylglycine [cytosol] | several | - | SLC15A1 | 7858848, 14965252, 14977407, 10330047 Closed in the default model.
MAR10487: Transport of Prolylglycine | L-Prolinylglycine [cytosol] <-> L-Prolinylglycine [extracellular] | several | - | - | 24870542
MAR09903: Vitamin Transport by ABCa4 | ATP [cytosol] + H2O [cytosol] + retinal [extracellular] -> ADP [cytosol] + H+ [cytosol] + Pi [cytosol] + retinal [cytosol] | several | - | ABCA4 | - Closed in the default model.
MAR10483: Transport of Retinal | retinal [cytosol] <-> retinal [extracellular] | several | - | - | 24870542
MAR09913: Transport of O-Propanoylcarnitine | Na+ [cytosol] + O-propanoylcarnitine [cytosol] -> Na+ [extracellular] + O-propanoylcarnitine [extracellular] | several | - | SLC22A5 | -